Transport [c, v] in Saccharomyces cerevisiae S288C
Subsystem of The Consensus Genome-Scale Metabolic Model of Yeast (hongzhonglu/digital_cell_course), a genome-scale metabolic model of Saccharomyces cerevisiae S288C. It holds 52 reactions and 19 genes.

1. reduced glutathione via ABC system (r_0964)
   ATP [cytoplasm] + glutathione [cytoplasm] + H2O [cytoplasm] → ADP [cytoplasm] + glutathione [vacuole] + H+ [cytoplasm] + phosphate [cytoplasm]
   Genes: YCF1
   Evidence: PMID 9729482

2. glutathione transport (r_1168)
   glutathione [cytoplasm] ⇌ glutathione [vacuole]
   Genes: YCF1 or BPT1
   Evidence: PMID 10790694

3. taurcholate via ABC system (r_1028)
   ATP [cytoplasm] + H2O [cytoplasm] + taurocholic acid [cytoplasm] → ADP [cytoplasm] + H+ [cytoplasm] + phosphate [cytoplasm] + taurocholic acid [vacuole]
   Genes: YBT1
   Evidence: PMID 9182565

4. glycogen vacuolar 'transport' via autophagy (r_1174)
   glycogen [cytoplasm] → glycogen [vacuole]
   Evidence: PMID 11486014

5. L-arganine transport (r_1185)
   H+ [vacuole] + L-arginine [cytoplasm] → H+ [cytoplasm] + L-arginine [vacuole]
   Genes: YPQ1 or VBA2
   Evidence: PMID 15572352

6. L-aspartate transport (r_1189)
   H+ [vacuole] + L-aspartate [vacuole] → H+ [cytoplasm] + L-aspartate [cytoplasm]
   Genes: AVT6
   Evidence: PMID 11274162

7. L-glutamate transport (r_1195)
   H+ [vacuole] + L-glutamate [vacuole] → H+ [cytoplasm] + L-glutamate [cytoplasm]
   Genes: AVT6
   Evidence: PMID 11274162

8. L-histidine transport, vacuolar (r_1200)
   H+ [vacuole] + L-histidine [cytoplasm] → H+ [cytoplasm] + L-histidine [vacuole]
   Genes: YPQ1 or VBA2 or VBA3 or VBA1
   Evidence: PMID 15572352

9. L-lysine transport (r_1212)
   H+ [vacuole] + L-lysine [cytoplasm] → H+ [cytoplasm] + L-lysine [vacuole]
   Genes: YPQ1 or VBA2 or VBA3 or VBA1
   Evidence: PMID 15572352

10. putrescine transport (r_1252)
   H+ [vacuole] + putrescine [cytoplasm] ⇌ H+ [cytoplasm] + putrescine [vacuole]
   Genes: TPO1 or TPO4
   Evidence: PMID 11171066

11. spermidine transport (r_1261)
   H+ [vacuole] + spermidine [cytoplasm] ⇌ H+ [cytoplasm] + spermidine [vacuole]
   Genes: TPO1 or TPO4
   Evidence: PMID 11171066

12. spermine transport (r_1263)
   H+ [vacuole] + spermine [cytoplasm] ⇌ H+ [cytoplasm] + spermine [vacuole]
   Genes: TPO2 or TPO1 or TPO4 or TPO3
   Evidence: PMID 11171066

13. glucose transport, vacuolar (r_1805)
   D-glucose [cytoplasm] ⇌ D-glucose [vacuole]
   Genes: VVS1

14. H+ diffusion (r_1831)
   H+ [cytoplasm] ⇌ H+ [vacuole]

15. trehalose vacuolar transport (r_2080)
   trehalose [cytoplasm] ⇌ trehalose [vacuole]

16. water diffusion (r_2099)
   H2O [cytoplasm] ⇌ H2O [vacuole]

17. Vacuolar cation-chloride cotransporter 1 (Vacuolar homolog of CCC family protein 1) (r_4167), EC 3.6.3.7
   sodium [vacuole] + potassium [vacuole] + chloride [vacuole] ⇌ potassium [cytoplasm] + sodium [cytoplasm] + chloride [cytoplasm]
   Genes: VHC1
   Note: added after new annotation (PR #142)

18. Probable metabolite transport protein YBR241C (r_4168)
   D-fructose [cytoplasm] ⇌ D-fructose [vacuole]
   Genes: VVS1
   Note: added after new annotation (PR #142)

19. Probable metabolite transport protein YBR241C (r_4169)
   D-galactose [cytoplasm] ⇌ D-galactose [vacuole]
   Genes: VVS1
   Note: added after new annotation (PR #142)

20. Calcium-transporting ATPase 2 (EC 3.6.3.8) (Vacuolar Ca(2+)-ATPase) (r_4237)
   H2O [vacuole] + Ca(2+) [cytoplasm] + ATP [vacuole] → H+ [vacuole] + phosphate [vacuole] + Ca(2+) [vacuole] + ADP [vacuole]
   Genes: PMC1
   Note: added after new annotation (PR #142)

21. L-alanyl-L-glutamate transport in via proton symport (r_4399)
   H+ [cytoplasm] + Ala-Glu [cytoplasm] ⇌ H+ [vacuole] + Ala-Glu [vacuole]
   Note: added after the Biolog update (PR #149); rhea:35131;Ala-Glu_N Source

22. Ala-Thr transport via proton symport (r_4401)
   H+ [cytoplasm] + Ala-Thr [cytoplasm] ⇌ H+ [vacuole] + Ala-Thr [vacuole]
   Note: added after the Biolog update (PR #149); Ala-Thr_N Source

23. Gly-Met transport via proton symport (r_4423)
   H+ [cytoplasm] + Gly-Met [cytoplasm] ⇌ H+ [vacuole] + Gly-Met [vacuole]
   Note: added after the Biolog update (PR #149); seed:rxn12552;Gly-Met_N Source

24. Gly-Gln transport via proton symport (r_4425)
   H+ [cytoplasm] + Gly-Gln [cytoplasm] ⇌ H+ [vacuole] + Gly-Gln [vacuole]
   Note: added after the Biolog update (PR #149); seed:rxn12555;Gly-Gln_N Source

25. Ala-Gln transport via proton symport (r_4426)
   H+ [cytoplasm] + Ala-Gln [cytoplasm] ⇌ H+ [vacuole] + Ala-Gln [vacuole]
   Note: added after the Biolog update (PR #149); seed:rxn12568;Ala-Gln_N Source

26. Ala-His transport via proton symport (r_4430)
   H+ [cytoplasm] + Ala-His [cytoplasm] ⇌ H+ [vacuole] + Ala-His [vacuole]
   Note: added after the Biolog update (PR #149); seed:rxn12594;Ala-His_N Source

27. ala-L-asp-L transport via proton symport (r_4431)
   H+ [cytoplasm] + Ala-Asp [cytoplasm] ⇌ H+ [vacuole] + Ala-Asp [vacuole]
   Note: added after the Biolog update (PR #149); seed:rxn12628;Ala-Asp_N Source

28. Gly-Glu transport via proton symport (cytosol to vacuole) (r_4438)
   H+ [cytoplasm] + Gly-Glu [cytoplasm] ⇌ H+ [vacuole] + Gly-Glu [vacuole]
   Note: added after the Biolog update (PR #149); Gly-Glu_N Source

29. L-methionine transport, vacuoluar (r_4440)
   L-methionine [cytoplasm] ⇌ L-methionine [vacuole]
   Note: added after the Biolog update (PR #149); L-methionine_N Source

30. L-threonine transport, vacuoluar (r_4441)
   L-threonine [cytoplasm] ⇌ L-threonine [vacuole]
   Note: added after the Biolog update (PR #149); L-threonine_N Source

31. Met-Ala transport via proton symport (cytosol to vacuole) (r_4449)
   H+ [cytoplasm] + Met-Ala [cytoplasm] ⇌ H+ [vacuole] + Met-Ala [vacuole]
   Note: added after the Biolog update (PR #149); Met-Ala_N Source

32. Ala-Leu transport via proton symport (cytosol to vacuole) (r_4472)
   H+ [cytoplasm] + Ala-Leu [cytoplasm] ⇌ H+ [vacuole] + Ala-Leu [vacuole]
   Note: added after the Biolog update (PR #149); Ala-Leu_N Source

33. L-alanylglycine transport via proton antiport (r_4474)
   H+ [cytoplasm] + Ala-Gly [cytoplasm] ⇌ H+ [vacuole] + Ala-Gly [vacuole]
   Note: added after the Biolog update (PR #149); seed:rxn12625;Ala-Gly_N Source

34. Gly-Asn transport via proton symport (r_4479)
   H+ [cytoplasm] + Gly-Asn [cytoplasm] ⇌ H+ [vacuole] + Gly-Asn [vacuole]
   Note: added after the Biolog update (PR #149); Gly-Asn_N Source

35. L-alanine transport in via proton symport (r_4482)
   H+ [cytoplasm] + L-alanine [cytoplasm] ⇌ H+ [vacuole] + L-alanine [vacuole]
   Note: added after the Biolog update (PR #149); rhea:29443;L-alanine_N Source

36. Glycine transport (vacuole) (r_4483)
   H+ [cytoplasm] + L-glycine [cytoplasm] ⇌ H+ [vacuole] + L-glycine [vacuole]
   Note: added after the Biolog update (PR #149); rhea:28899;L-glycine_N Source

37. ATP transport (r_4619), EC 2.7.4.6
   ATP [cytoplasm] + ADP [vacuole] ⇌ ADP [cytoplasm] + ATP [vacuole]
   Note: added after Gapfilling (PR #185); rhea:34999; unknown transporter

38. D-mannose 6-phosphate transport (r_4620)
   D-mannose 6-phosphate [cytoplasm] ⇌ D-mannose 6-phosphate [vacuole]
   Note: added after Gapfilling (PR #185); seed:rxn08880; unknown transporter

39. polyphosphate transport, v-c (r_4744)
   H+ [vacuole] + polyphosphate [vacuole] ⇌ H+ [cytoplasm] + polyphosphate [cytoplasm]
   Note: Volatile esters and polyphosphate curation (PR #337)

40. L-asparagine transport (r_1187)
   H+ [vacuole] + L-asparagine [cytoplasm] → H+ [cytoplasm] + L-asparagine [vacuole]
   Genes: AVT1
   Evidence: PMID 11274162

41. L-aspartate transport (r_1188)
   H+ [vacuole] + L-asparagine [vacuole] → H+ [cytoplasm] + L-asparagine [cytoplasm]
   Genes: AVT3 or AVT4
   Evidence: PMID 11274162

42. L-glutamine transport (r_1197)
   H+ [vacuole] + L-glutamine [cytoplasm] → H+ [cytoplasm] + L-glutamine [vacuole]
   Genes: AVT1
   Evidence: PMID 11274162

43. L-glutamine transport (r_1198)
   H+ [vacuole] + L-glutamine [vacuole] → H+ [cytoplasm] + L-glutamine [cytoplasm]
   Genes: AVT3 or AVT4
   Evidence: PMID 11274162

44. L-isoleucine transport (r_1202)
   L-isoleucine [vacuole] ⇌ L-isoleucine [cytoplasm]
   Genes: ATG22
   Evidence: PMID 17021250

45. L-isoleucine transport (r_1203)
   H+ [vacuole] + L-isoleucine [cytoplasm] → H+ [cytoplasm] + L-isoleucine [vacuole]
   Genes: AVT1
   Evidence: PMID 11274162

46. L-isoleucine transport (r_1204)
   H+ [vacuole] + L-isoleucine [vacuole] → H+ [cytoplasm] + L-isoleucine [cytoplasm]
   Genes: AVT3 or AVT4
   Evidence: PMID 11274162

47. L-leucine transport, vacuoluar (r_1208)
   L-leucine [vacuole] ⇌ L-leucine [cytoplasm]
   Genes: ATG22
   Evidence: PMID 17021250

48. L-leucine transport, vacuoluar (r_1209)
   H+ [vacuole] + L-leucine [cytoplasm] → H+ [cytoplasm] + L-leucine [vacuole]
   Genes: AVT1
   Evidence: PMID 11274162

49. L-leucine transport, vacuoluar (r_1210)
   H+ [vacuole] + L-leucine [vacuole] → H+ [cytoplasm] + L-leucine [cytoplasm]
   Genes: AVT3 or AVT4
   Evidence: PMID 11274162

50. L-tyrosine transport (r_1220)
   L-tyrosine [vacuole] ⇌ L-tyrosine [cytoplasm]
   Genes: ATG22
   Evidence: PMID 17021250

51. L-tyrosine transport (r_1221)
   H+ [vacuole] + L-tyrosine [cytoplasm] → H+ [cytoplasm] + L-tyrosine [vacuole]
   Genes: VBA2 or AVT1
   Evidence: PMID 15572352

52. L-tyrosine transport (r_1222)
   H+ [vacuole] + L-tyrosine [vacuole] → H+ [cytoplasm] + L-tyrosine [cytoplasm]
   Genes: AVT3 or AVT4
   Evidence: PMID 11274162